Glycolysis/Gluconeogenesis in an organism or community that the file does not name
Subsystem of iJL197 (jclachance/iJL208), a genome-scale metabolic model of an organism or community that the file does not name. It holds 12 reactions and 15 genes.

1. dihydroxyacetone kinase, EC 2.7.1.29
   ATP + Dihydroxyacetone -> ADP + Dihydroxyacetone phosphate + H+  (cytosol)
   Genes: Mfl229 Closed in the default model.

2. fructose-bisphosphate aldolase, EC 4.1.2.13
   D-Fructose 1,6-bisphosphate <-> Dihydroxyacetone phosphate + Glyceraldehyde 3-phosphate  (cytosol)
   Genes: Mfl644

3. triose-phosphate isomerase, EC 5.3.1.1
   Dihydroxyacetone phosphate <-> Glyceraldehyde 3-phosphate  (cytosol)
   Genes: tpiA

4. glyceraldehyde-3-phosphate dehydrogenase, EC 1.2.1.12, 1.2.1.59
   Glyceraldehyde 3-phosphate + NAD+ + Phosphate <-> 3-Phospho-D-glyceroyl phosphate + H+ + NADH  (cytosol)
   Genes: Mfl578

5. phosphoglycerate kinase, EC 2.7.2.3
   3-Phospho-D-glycerate + ATP <-> 3-Phospho-D-glyceroyl phosphate + ADP  (cytosol)
   Genes: pgk

6. glyceraldehyde-3-phosphate dehydrogenase (NADP)
   Glyceraldehyde 3-phosphate + H2O + NADP+ <-> 3-Phospho-D-glycerate + 2 H+ + NADPH  (cytosol)
   Genes: putA

7. phosphoglycerate mutase, EC 5.4.2.1, 5.4.2.11, 5.4.2.12
   D-Glycerate 2-phosphate <-> 3-Phospho-D-glycerate  (cytosol)
   Genes: Mfl502

8. enolase, EC 4.2.1.11
   D-Glycerate 2-phosphate <-> H2O + Phosphoenolpyruvate  (cytosol)
   Genes: eno

9. hexokinase (D-glucose:ATP), EC 2.7.1.1, 2.7.1.2
   ATP + D-Glucose -> ADP + D-Glucose 6-phosphate + H+  (cytosol)
   Genes: Mfl497

10. glucose-6-phosphate isomerase, EC 5.3.1.9
   D-Glucose 6-phosphate <-> D-Fructose 6-phosphate  (cytosol)
   Genes: pgi

11. phosphofructokinase, EC 2.7.1.11
   ATP + D-Fructose 6-phosphate -> ADP + D-Fructose 1,6-bisphosphate + H+  (cytosol)
   Genes: pfkA

12. pyruvate dehydrogenase, EC 1.2.1, 1.2.1.51, 1.2.4.1
   CoA + NAD+ + Pyruvate -> Acetyl-CoA + CO2 + NADH  (cytosol)
   Genes: Mfl041 and Mfl042 and (Mfl039 and Mfl040)

Genes: Mfl229, eno, Mfl644, Mfl578, putA, Mfl497, Mfl041, Mfl042, Mfl039, Mfl040, pfkA, pgi, pgk, Mfl502, tpiA